# Mismatch repair - Escherichia coli O111:H- 11128 (EHEC)
KEGG pathway eoi03430
Organism: Escherichia coli O111:H- 11128 (EHEC) (Prokaryotes > Bacteria > Enterobacteria > Escherichia)
Derived from the reference map by orthology, which does not show that the pathway is active here.
Class: Genetic Information Processing > Replication and repair

[Genes]
mutS (ECO111_3453): methyl-directed mismatch repair protein MutS [K03555]
mutL (ECO111_5044): methyl-directed mismatch repair protein [K03572]
mutH (ECO111_3560): methyl-directed mismatch repair protein MutH [K03573]
ECO111_p1-036: putative DNA helicase [K03657; EC 5.6.2.4]
uvrD (ECO111_4639): DNA-dependent ATPase I and helicase II UvrD [K03657; EC 5.6.2.4]
ECO111_p1-042: putative DNA helicase [K03657; EC 5.6.2.4]
sbcB (ECO111_2734): exonuclease I [K01141; EC 3.1.11.1]
xseA (ECO111_3233): exonuclease VII, large subunit XseA [K03601; EC 3.1.11.6]
xseB (ECO111_0452): exonuclease VII, small subunit XseB [K03602; EC 3.1.11.6]
exoX (ECO111_2352): DNA exonuclease X [K10857; EC 3.1.11.-]
recJ (ECO111_3630): ssDNA exonuclease RecJ, 5' --> 3'-specific [K07462; EC 3.1.-.-]
ECO111_p3-45: putative single-strand DNA-binding protein Ssb [K03111]
ssb (ECO111_4934): single-stranded DNA-binding protein [K03111]
ECO111_p2-017: single-stranded DNA binding protein [K03111]
ECO111_1127: hypothetical protein [K03111]
ECO111_2721: hypothetical protein [K03111]
dnaE (ECO111_0185): DNA polymerase III, alpha subunit DnaE [K02337; EC 2.7.7.7]
dnaN (ECO111_4528): DNA polymerase III, beta subunit [K02338; EC 2.7.7.7]
dnaX (ECO111_0505): DNA polymerase III/DNA elongation factor III, tau and gamma subunits [K02343; EC 2.7.7.7]
holA (ECO111_0670): DNA polymerase III, delta subunit HolA [K02340; EC 2.7.7.7]
holB (ECO111_1376): DNA polymerase III, delta prime subunit [K02341; EC 2.7.7.7]
dnaQ (ECO111_0212): DNA polymerase III, epsilon subunit DnaQ [K02342; EC 2.7.7.7]
holE (ECO111_2350): DNA polymerase III, theta subunit [K02345; EC 2.7.7.7]
holC (ECO111_5143): DNA polymerase III, chi subunit [K02339; EC 2.7.7.7]
holD (ECO111_5231): DNA polymerase III, psi subunit [K02344; EC 2.7.7.7]
ligB (ECO111_4469): DNA ligase LigB, NAD(+)-dependent [K01972; EC 6.5.1.2]
ligA (ECO111_3141): DNA ligase LigA, NAD(+)-dependent [K01972; EC 6.5.1.2]
ECO111_p1-229: putative DNA modification methylase [K06223; EC 2.1.1.72]
dam (ECO111_4196): DNA adenine methylase [K06223; EC 2.1.1.72]
